Fatty acid metabolism - Acinetobacter chenhuanii
KEGG pathway achu01212
Organism: Acinetobacter chenhuanii (Prokaryotes > Bacteria > other Gammaproteobacteria > Acinetobacter)
The steps and any description are KEGG's general ones. This genome's genes are matched to them by orthology.
Only part of this genome's gene assignments is listed here.
Class: Pathway map

beta-Oxidation (module M00087, complete in this genome)
(1) Palmitoyl-CoA => trans-Hexadec-2-enoyl-CoA. Palmitoyl-CoA + FAD <=> trans-Hexadec-2-enoyl-CoA + FADH2 (R01279, EC 1.3.99.-). Catalysed by acyl-CoA dehydrogenase: ABLB96_15295.
(2) trans-Hexadec-2-enoyl-CoA <=> (S)-3-Hydroxyhexadecanoyl-CoA. (S)-3-Hydroxyhexadecanoyl-CoA <=> trans-Hexadec-2-enoyl-CoA + H2O (R04738, EC 4.2.1.17). Catalysed by 3-hydroxyacyl-CoA dehydrogenase / enoyl-CoA hydratase / 3-hydroxybutyryl-CoA epimerase: ABLB96_17890; 3-hydroxyacyl-CoA dehydrogenase / enoyl-CoA hydratase / 3-hydroxybutyryl-CoA epimerase / enoyl-CoA isomerase: fadB (ABLB96_04190).
(3) (S)-3-Hydroxyhexadecanoyl-CoA <=> 3-Oxopalmitoyl-CoA. (S)-3-Hydroxyhexadecanoyl-CoA + NAD+ <=> 3-Oxopalmitoyl-CoA + NADH + H+ (R04737, EC 1.1.1.35). Catalysed by 3-hydroxyacyl-CoA dehydrogenase / enoyl-CoA hydratase / 3-hydroxybutyryl-CoA epimerase: ABLB96_17890; 3-hydroxyacyl-CoA dehydrogenase / enoyl-CoA hydratase / 3-hydroxybutyryl-CoA epimerase / enoyl-CoA isomerase: fadB.
(4) 3-Oxopalmitoyl-CoA <=> Tetradecanoyl-CoA + Acetyl-CoA. Tetradecanoyl-CoA + Acetyl-CoA <=> CoA + 3-Oxopalmitoyl-CoA (R03991, EC 2.3.1.16). Catalysed by acetyl-CoA acyltransferase: fadA (ABLB96_04185).
(5) Tetradecanoyl-CoA => trans-Tetradec-2-enoyl-CoA. Tetradecanoyl-CoA + FAD <=> trans-Tetradec-2-enoyl-CoA + FADH2 (R03990, EC 1.3.99.-). Catalysed by acyl-CoA dehydrogenase: ABLB96_15295.
(6) trans-Tetradec-2-enoyl-CoA <=> (S)-3-Hydroxytetradecanoyl-CoA. (S)-3-Hydroxytetradecanoyl-CoA <=> trans-Tetradec-2-enoyl-CoA + H2O (R04740, EC 4.2.1.17). Catalysed by 3-hydroxyacyl-CoA dehydrogenase / enoyl-CoA hydratase / 3-hydroxybutyryl-CoA epimerase: ABLB96_17890; 3-hydroxyacyl-CoA dehydrogenase / enoyl-CoA hydratase / 3-hydroxybutyryl-CoA epimerase / enoyl-CoA isomerase: fadB.
(7) (S)-3-Hydroxytetradecanoyl-CoA <=> 3-Oxotetradecanoyl-CoA. (S)-3-Hydroxytetradecanoyl-CoA + NAD+ <=> 3-Oxotetradecanoyl-CoA + NADH (R04739, EC 1.1.1.35). Catalysed by 3-hydroxyacyl-CoA dehydrogenase / enoyl-CoA hydratase / 3-hydroxybutyryl-CoA epimerase: ABLB96_17890; 3-hydroxyacyl-CoA dehydrogenase / enoyl-CoA hydratase / 3-hydroxybutyryl-CoA epimerase / enoyl-CoA isomerase: fadB.
(8) 3-Oxotetradecanoyl-CoA <=> Lauroyl-CoA + Acetyl-CoA. Lauroyl-CoA + Acetyl-CoA <=> CoA + 3-Oxotetradecanoyl-CoA (R03858, EC 2.3.1.16). Catalysed by acetyl-CoA acyltransferase: fadA.
(9) Lauroyl-CoA => 2-trans-Dodecenoyl-CoA. Lauroyl-CoA + FAD <=> 2-trans-Dodecenoyl-CoA + FADH2 (R03857, EC 1.3.99.-). Catalysed by acyl-CoA dehydrogenase: ABLB96_15295.
(10) 2-trans-Dodecenoyl-CoA <=> (S)-3-Hydroxydodecanoyl-CoA. (S)-3-Hydroxydodecanoyl-CoA <=> 2-trans-Dodecenoyl-CoA + H2O (R04170, EC 4.2.1.17). Catalysed by 3-hydroxyacyl-CoA dehydrogenase / enoyl-CoA hydratase / 3-hydroxybutyryl-CoA epimerase: ABLB96_17890; 3-hydroxyacyl-CoA dehydrogenase / enoyl-CoA hydratase / 3-hydroxybutyryl-CoA epimerase / enoyl-CoA isomerase: fadB.
(11) (S)-3-Hydroxydodecanoyl-CoA <=> 3-Oxododecanoyl-CoA. (S)-3-Hydroxydodecanoyl-CoA + NAD+ <=> 3-Oxododecanoyl-CoA + NADH + H+ (R04741, EC 1.1.1.35). Catalysed by 3-hydroxyacyl-CoA dehydrogenase / enoyl-CoA hydratase / 3-hydroxybutyryl-CoA epimerase: ABLB96_17890; 3-hydroxyacyl-CoA dehydrogenase / enoyl-CoA hydratase / 3-hydroxybutyryl-CoA epimerase / enoyl-CoA isomerase: fadB.
(12) 3-Oxododecanoyl-CoA <=> Decanoyl-CoA + Acetyl-CoA. Decanoyl-CoA + Acetyl-CoA <=> CoA + 3-Oxododecanoyl-CoA (R04742, EC 2.3.1.16). Catalysed by acetyl-CoA acyltransferase: fadA.
(13) Decanoyl-CoA => trans-Dec-2-enoyl-CoA. Decanoyl-CoA + FAD <=> trans-Dec-2-enoyl-CoA + FADH2 (R04754, EC 1.3.99.-). Catalysed by acyl-CoA dehydrogenase: ABLB96_15295.
(14) trans-Dec-2-enoyl-CoA <=> (S)-Hydroxydecanoyl-CoA. (S)-Hydroxydecanoyl-CoA <=> trans-Dec-2-enoyl-CoA + H2O (R04744, EC 4.2.1.17). Catalysed by 3-hydroxyacyl-CoA dehydrogenase / enoyl-CoA hydratase / 3-hydroxybutyryl-CoA epimerase: ABLB96_17890; 3-hydroxyacyl-CoA dehydrogenase / enoyl-CoA hydratase / 3-hydroxybutyryl-CoA epimerase / enoyl-CoA isomerase: fadB.
(15) (S)-Hydroxydecanoyl-CoA <=> 3-Oxodecanoyl-CoA. Reaction R04743.
(16) 3-Oxodecanoyl-CoA <=> Octanoyl-CoA + Acetyl-CoA. Octanoyl-CoA + Acetyl-CoA <=> CoA + 3-Oxodecanoyl-CoA (R03778, EC 2.3.1.16). Catalysed by acetyl-CoA acyltransferase: fadA.
(17) Octanoyl-CoA => trans-Oct-2-enoyl-CoA. Octanoyl-CoA + FAD <=> trans-Oct-2-enoyl-CoA + FADH2 (R03777, EC 1.3.99.-). Catalysed by acyl-CoA dehydrogenase: ABLB96_15295.
(18) trans-Oct-2-enoyl-CoA <=> (S)-3-Hydroxyoctanoyl-CoA. (S)-3-Hydroxyoctanoyl-CoA <=> trans-Oct-2-enoyl-CoA + H2O (R04746, EC 4.2.1.17). Catalysed by 3-hydroxyacyl-CoA dehydrogenase / enoyl-CoA hydratase / 3-hydroxybutyryl-CoA epimerase: ABLB96_17890; 3-hydroxyacyl-CoA dehydrogenase / enoyl-CoA hydratase / 3-hydroxybutyryl-CoA epimerase / enoyl-CoA isomerase: fadB.
(19) (S)-3-Hydroxyoctanoyl-CoA <=> 3-Oxooctanoyl-CoA. (S)-3-Hydroxyoctanoyl-CoA + NAD+ <=> 3-Oxooctanoyl-CoA + NADH + H+ (R04745, EC 1.1.1.35). Catalysed by 3-hydroxyacyl-CoA dehydrogenase / enoyl-CoA hydratase / 3-hydroxybutyryl-CoA epimerase: ABLB96_17890; 3-hydroxyacyl-CoA dehydrogenase / enoyl-CoA hydratase / 3-hydroxybutyryl-CoA epimerase / enoyl-CoA isomerase: fadB.
(20) 3-Oxooctanoyl-CoA <=> Hexanoyl-CoA + Acetyl-CoA. Hexanoyl-CoA + Acetyl-CoA <=> CoA + 3-Oxooctanoyl-CoA (R04747, EC 2.3.1.16). Catalysed by acetyl-CoA acyltransferase: fadA.
(21) Hexanoyl-CoA => trans-Hex-2-enoyl-CoA. Hexanoyl-CoA + FAD <=> trans-Hex-2-enoyl-CoA + FADH2 (R04751, EC 1.3.99.-). Catalysed by acyl-CoA dehydrogenase: ABLB96_15295.
(22) trans-Hex-2-enoyl-CoA <=> (S)-Hydroxyhexanoyl-CoA. (S)-Hydroxyhexanoyl-CoA <=> trans-Hex-2-enoyl-CoA + H2O (R04749, EC 4.2.1.17). Catalysed by 3-hydroxyacyl-CoA dehydrogenase / enoyl-CoA hydratase / 3-hydroxybutyryl-CoA epimerase: ABLB96_17890; 3-hydroxyacyl-CoA dehydrogenase / enoyl-CoA hydratase / 3-hydroxybutyryl-CoA epimerase / enoyl-CoA isomerase: fadB.
(23) (S)-Hydroxyhexanoyl-CoA <=> 3-Oxohexanoyl-CoA. (S)-Hydroxyhexanoyl-CoA + NAD+ <=> 3-Oxohexanoyl-CoA + NADH + H+ (R04748, EC 1.1.1.35). Catalysed by 3-hydroxyacyl-CoA dehydrogenase / enoyl-CoA hydratase / 3-hydroxybutyryl-CoA epimerase: ABLB96_17890; 3-hydroxyacyl-CoA dehydrogenase / enoyl-CoA hydratase / 3-hydroxybutyryl-CoA epimerase / enoyl-CoA isomerase: fadB.
(24) 3-Oxohexanoyl-CoA <=> Butanoyl-CoA + Acetyl-CoA. Acetyl-CoA + Butanoyl-CoA <=> CoA + 3-Oxohexanoyl-CoA (R01177, EC 2.3.1.16). Catalysed by acetyl-CoA acyltransferase: fadA.
(25) Butanoyl-CoA <=> Crotonoyl-CoA. Butanoyl-CoA + FAD <=> FADH2 + Crotonoyl-CoA (R01175, EC 1.3.99.-). Catalysed by acyl-CoA dehydrogenase: ABLB96_15295.
(26) Crotonoyl-CoA <=> (S)-3-Hydroxybutanoyl-CoA. (S)-3-Hydroxybutanoyl-CoA <=> Crotonoyl-CoA + H2O (R03026, EC 4.2.1.17). Catalysed by 3-hydroxyacyl-CoA dehydrogenase / enoyl-CoA hydratase / 3-hydroxybutyryl-CoA epimerase: ABLB96_17890; 3-hydroxyacyl-CoA dehydrogenase / enoyl-CoA hydratase / 3-hydroxybutyryl-CoA epimerase / enoyl-CoA isomerase: fadB.
(27) (S)-3-Hydroxybutanoyl-CoA <=> Acetoacetyl-CoA. (S)-3-Hydroxybutanoyl-CoA + NAD+ <=> Acetoacetyl-CoA + NADH + H+ (R01975, EC 1.1.1.35). Catalysed by 3-hydroxyacyl-CoA dehydrogenase / enoyl-CoA hydratase / 3-hydroxybutyryl-CoA epimerase: ABLB96_17890; 3-hydroxyacyl-CoA dehydrogenase / enoyl-CoA hydratase / 3-hydroxybutyryl-CoA epimerase / enoyl-CoA isomerase: fadB.
(28) Acetoacetyl-CoA <=> Acetyl-CoA. 2 Acetyl-CoA <=> CoA + Acetoacetyl-CoA (R00238, EC 2.3.1.16). Catalysed by acetyl-CoA acyltransferase: fadA.

Further reactions
Acetyl-[acyl-carrier protein] + Malonyl-[acyl-carrier protein] => Acetoacetyl-[acp]. Acetyl-[acyl-carrier protein] + Malonyl-[acyl-carrier protein] <=> Acetoacetyl-[acp] + CO2 + Acyl-carrier protein (R04355, EC 2.3.1.41). Catalysed by 3-oxoacyl-[acyl-carrier-protein] synthase I: ABLB96_06855.
But-2-enoyl-[acyl-carrier protein] => Butyryl-[acp]. Butyryl-[acp] + NAD+ <=> But-2-enoyl-[acyl-carrier protein] + NADH + H+ (R04429, EC 1.3.1.9). Catalysed by enoyl-[acyl-carrier protein] reductase I: ABLB96_05385.
But-2-enoyl-[acyl-carrier protein] => Butyryl-[acp]. Butyryl-[acp] + NADP+ <=> But-2-enoyl-[acyl-carrier protein] + NADPH + H+ (R04430, EC 1.3.1.10). Catalysed by enoyl-[acyl-carrier protein] reductase I: ABLB96_05385.
Butyryl-[acp] + Malonyl-[acyl-carrier protein] => 3-Oxohexanoyl-[acp]. Butyryl-[acp] + Malonyl-[acyl-carrier protein] <=> 3-Oxohexanoyl-[acp] + CO2 + Acyl-carrier protein (R04952, EC 2.3.1.41). Catalysed by 3-oxoacyl-[acyl-carrier-protein] synthase I: ABLB96_06855.
trans-Hex-2-enoyl-[acp] => Hexanoyl-[acp]. Hexanoyl-[acp] + NAD+ <=> trans-Hex-2-enoyl-[acp] + NADH + H+ (R04955, EC 1.3.1.9). Catalysed by enoyl-[acyl-carrier protein] reductase I: ABLB96_05385.
trans-Hex-2-enoyl-[acp] => Hexanoyl-[acp]. Hexanoyl-[acp] + NADP+ <=> trans-Hex-2-enoyl-[acp] + NADPH + H+ (R04956, EC 1.3.1.10). Catalysed by enoyl-[acyl-carrier protein] reductase I: ABLB96_05385.
Hexanoyl-[acp] + Malonyl-[acyl-carrier protein] => 3-Oxooctanoyl-[acp]. Hexanoyl-[acp] + Malonyl-[acyl-carrier protein] <=> 3-Oxooctanoyl-[acp] + CO2 + Acyl-carrier protein (R04957, EC 2.3.1.41). Catalysed by 3-oxoacyl-[acyl-carrier-protein] synthase I: ABLB96_06855.
trans-Oct-2-enoyl-[acp] => Octanoyl-[acp]. Octanoyl-[acp] + NAD+ <=> trans-Oct-2-enoyl-[acp] + NADH + H+ (R04958, EC 1.3.1.9). Catalysed by enoyl-[acyl-carrier protein] reductase I: ABLB96_05385.
trans-Oct-2-enoyl-[acp] => Octanoyl-[acp]. Octanoyl-[acp] + NADP+ <=> trans-Oct-2-enoyl-[acp] + NADPH + H+ (R04959, EC 1.3.1.10). Catalysed by enoyl-[acyl-carrier protein] reductase I: ABLB96_05385.
Octanoyl-[acp] + Malonyl-[acyl-carrier protein] => 3-Oxodecanoyl-[acp]. Octanoyl-[acp] + Malonyl-[acyl-carrier protein] <=> 3-Oxodecanoyl-[acp] + CO2 + Acyl-carrier protein (R04960, EC 2.3.1.41). Catalysed by 3-oxoacyl-[acyl-carrier-protein] synthase I: ABLB96_06855.
trans-Dec-2-enoyl-[acp] => Decanoyl-[acp]. Decanoyl-[acp] + NAD+ <=> trans-Dec-2-enoyl-[acp] + NADH + H+ (R04961, EC 1.3.1.9). Catalysed by enoyl-[acyl-carrier protein] reductase I: ABLB96_05385.
trans-Dec-2-enoyl-[acp] => Decanoyl-[acp]. Decanoyl-[acp] + NADP+ <=> trans-Dec-2-enoyl-[acp] + NADPH + H+ (R04962, EC 1.3.1.10). Catalysed by enoyl-[acyl-carrier protein] reductase I: ABLB96_05385.
Decanoyl-[acp] + Malonyl-[acyl-carrier protein] => 3-Oxododecanoyl-[acp]. Decanoyl-[acp] + Malonyl-[acyl-carrier protein] <=> 3-Oxododecanoyl-[acp] + CO2 + Acyl-carrier protein (R04963, EC 2.3.1.41). Catalysed by 3-oxoacyl-[acyl-carrier-protein] synthase I: ABLB96_06855.
trans-Dodec-2-enoyl-[acp] => Dodecanoyl-[acyl-carrier protein]. Dodecanoyl-[acyl-carrier protein] + NAD+ <=> trans-Dodec-2-enoyl-[acp] + NADH + H+ (R04724, EC 1.3.1.9). Catalysed by enoyl-[acyl-carrier protein] reductase I: ABLB96_05385.
trans-Dodec-2-enoyl-[acp] => Dodecanoyl-[acyl-carrier protein]. Dodecanoyl-[acyl-carrier protein] + NADP+ <=> trans-Dodec-2-enoyl-[acp] + NADPH + H+ (R04725, EC 1.3.1.10). Catalysed by enoyl-[acyl-carrier protein] reductase I: ABLB96_05385.
Dodecanoyl-[acyl-carrier protein] + Malonyl-[acyl-carrier protein] => 3-Oxotetradecanoyl-[acp]. Dodecanoyl-[acyl-carrier protein] + Malonyl-[acyl-carrier protein] <=> 3-Oxotetradecanoyl-[acp] + CO2 + Acyl-carrier protein (R04726, EC 2.3.1.41). Catalysed by 3-oxoacyl-[acyl-carrier-protein] synthase I: ABLB96_06855.
trans-Tetradec-2-enoyl-[acp] => Tetradecanoyl-[acp]. Tetradecanoyl-[acp] + NAD+ <=> trans-Tetradec-2-enoyl-[acp] + NADH + H+ (R04966, EC 1.3.1.9). Catalysed by enoyl-[acyl-carrier protein] reductase I: ABLB96_05385.
trans-Tetradec-2-enoyl-[acp] => Tetradecanoyl-[acp]. Tetradecanoyl-[acp] + NADP+ <=> trans-Tetradec-2-enoyl-[acp] + NADPH + H+ (R04967, EC 1.3.1.10). Catalysed by enoyl-[acyl-carrier protein] reductase I: ABLB96_05385.
Tetradecanoyl-[acp] + Malonyl-[acyl-carrier protein] => 3-Oxohexadecanoyl-[acp]. Tetradecanoyl-[acp] + Malonyl-[acyl-carrier protein] <=> 3-Oxohexadecanoyl-[acp] + CO2 + Acyl-carrier protein (R04968, EC 2.3.1.41). Catalysed by 3-oxoacyl-[acyl-carrier-protein] synthase I: ABLB96_06855.
trans-Hexadec-2-enoyl-[acp] => Hexadecanoyl-[acp]. Hexadecanoyl-[acp] + NAD+ <=> trans-Hexadec-2-enoyl-[acp] + NADH + H+ (R04969, EC 1.3.1.9). Catalysed by enoyl-[acyl-carrier protein] reductase I: ABLB96_05385.
trans-Hexadec-2-enoyl-[acp] => Hexadecanoyl-[acp]. Hexadecanoyl-[acp] + NADP+ <=> trans-Hexadec-2-enoyl-[acp] + NADPH + H+ (R04970, EC 1.3.1.10). Catalysed by enoyl-[acyl-carrier protein] reductase I: ABLB96_05385.
Acetyl-CoA => Malonyl-CoA. ATP + Acetyl-CoA + HCO3- <=> ADP + Orthophosphate + Malonyl-CoA (R00742, EC 6.4.1.2). Catalysed by acetyl-CoA carboxylase, biotin carboxylase subunit: accC (ABLB96_09905); acetyl-CoA carboxylase carboxyl transferase subunit beta: accD (ABLB96_17960); acetyl-CoA carboxylase biotin carboxyl carrier protein: accB (ABLB96_09910).
Hexadecanoyl-[acp] => 3-Oxostearoyl-[acp]. Hexadecanoyl-[acp] + Malonyl-[acyl-carrier protein] <=> 3-Oxostearoyl-[acp] + Acyl-carrier protein + CO2 (R07762, EC 2.3.1.41). Catalysed by 3-oxoacyl-[acyl-carrier-protein] synthase I: ABLB96_06855.
(2E)-Octadecenoyl-[acp] => Octadecanoyl-[acyl-carrier protein]. (2E)-Octadecenoyl-[acp] + NADH + H+ <=> Octadecanoyl-[acyl-carrier protein] + NAD+ (R07765, EC 1.3.1.9). Catalysed by enoyl-[acyl-carrier protein] reductase I: ABLB96_05385.

Modules complete in this genome
beta-Oxidation (M00087)
